Glycerophospholipid metabolism in an organism or community that the file does not name
Subsystem of allOutput (diCenzo-GC/S_meliloti_pSymA_swapping), a genome-scale metabolic model of an organism or community that the file does not name. It holds 6 reactions and 7 genes.
The model file names no subsystems; reactions are grouped by the subsystem or pathway that their identifiers have in BiGG, VMH, KEGG or MetaCyc, so a group may be only a fragment of its pathway.

- H2O + Glycerophosphoethanolamine -> Glycerol-3-phosphate + Aminoethanol in the cytosol. sn-Glycero-3-phosphoethanolamine glycerophosphohydrolase (EC 3.1.4.2, 3.1.4.46), encoded by smc00620 or smc02104 or smc03129 or smc02646.
- Glycerol-3-phosphate + FAD <-> Glycerone-phosphate + FADH2 in the cytosol. sn-Glycerol-3-phosphate:(acceptor) 2-oxidoreductase (EC 1.1.5.3, 1.1.99.5), encoded by smc02520.
- NADP + Glycerol-3-phosphate <-> H+ + NADPH + Glycerone-phosphate in the cytosol. sn-Glycerol-3-phosphate:NADP+ 2-oxidoreductase (EC 1.1.1.94), encoded by smc03229.
- NAD + Glycerol-3-phosphate <-> H+ + NADH + Glycerone-phosphate in the cytosol. sn-Glycerol-3-phosphate:NAD+ 2-oxidoreductase (EC 1.1.1.8, 1.1.1.94), encoded by smc03229.
- H2O + Glycerophosphocholine -> Glycerol-3-phosphate + Choline in the cytosol. sn-Glycero-3-phosphocholine glycerophosphohydrolase (EC 3.1.4.2, 3.1.4.46), encoded by smc00620 or smc02104 or smc03129 or smc02646.
- Choline + CDP-1,2-dioctadec-11-enoylglycerol <-> CMP + Lecithin in the cytosol. CDP-diacylglycerol:choline O-phosphatidyltransferase (EC 2.7.8.24), encoded by smc00247.